One subsystem of Lactobacillus acidophilus strain LA1 (Tjmoutinho/Lactobacillus), a genome-scale metabolic model of Lactobacillus acidophilus: 3 reactions and 3 genes.
The model file names no subsystems; reactions are grouped by the subsystem or pathway that their identifiers have in BiGG, VMH, KEGG or MetaCyc, so a group may be only a fragment of its pathway.

reaction | equation | compartment | EC | gene rule | PMID
glutamate racemase | L-Glutamate ⇌ D-Glutamate | cytosol | 5.1.1.3 | 1579__SBML_DOTPSBML_DOT__peg_._414 or 1579__SBML_DOTPSBML_DOT__peg_._824 | -
UDP-N-acetylmuramoyl-L-alanine:D-glutamate ligase(ADP-forming) | ATP + D-Glutamate + UDP-N-acetylmuramoyl-L-alanine → ADP + Phosphate + H+ + UDP-N-acetylmuramoyl-L-alanyl-D-glutamate | cytosol | 6.3.2.9 | 1579__SBML_DOTPSBML_DOT__peg_._783 | -
UDP-N-acetylmuramate:L-alanine ligase (ADP-forming) | ATP + L-Alanine + UDP-MurNAc → ADP + Phosphate + H+ + UDP-N-acetylmuramoyl-L-alanine | cytosol | 6.3.2.8 | - | -

Subsystem: D-Glutamine and D-glutamate metabolism